Cardiolipin Biosynthesis CL(14:1(9Z)/14:1(9Z)/15:0/29:0) (PW010570)

Organism: Saccharomyces cerevisiae S288C
Source: YMDB

Reactions of these enzymes among the pathway's metabolites
1. PA(14:1(9Z)/14:1(9Z)) + Hydrogen Ion + Cytidine triphosphate => Pyrophosphate + CDP-DG(14:1(9Z)/14:1(9Z)); enzyme: Phosphatidate cytidylyltransferase (CDS1), Phosphatidate cytidylyltransferase, mitochondrial (TAM41)
2. CDP-DG(14:1(9Z)/14:1(9Z)) + Glycerol 3-phosphate => PGP(16:0/16:0) + Hydrogen Ion + Cytidine monophosphate; enzyme: CDP-diacylglycerol--glycerol-3-phosphate 3-phosphatidyltransferase (PGS1)
3. PGP(16:0/16:0) + water => phosphate + PG(16:0/16:0); enzyme: Phosphatidylglycerophosphatase GEP4, mitochondrial (GEP4)
4. PG(16:0/16:0) + CDP-DG(15:0/29:0) => Cytidine monophosphate + Hydrogen Ion + CL(14:1(9Z)/14:1(9Z)/15:0/29:0); enzyme: Cardiolipin synthase (CRD1)
5. CL(14:1(9Z)/14:1(9Z)/15:0/29:0) => 1-MLCL(0:0/14:1(9Z)/14:1(9Z)/15:0); enzyme: Cld1p (N1P9W4)
6. 2-MLCL(14:1(9Z)/14:1(9Z)/15:0/0:0) => CL(14:1(9Z)/14:1(9Z)/15:0/29:0); enzyme: Taz1p (N1NWI7)

Proteins
Probable 1-acyl-sn-glycerol-3-phosphate acyltransferase (SLC1, YDL052C, P33333); Glycerol-3-phosphate O-acyltransferase 1 (GPT1, YBL011W, P32784); Glycerol-3-phosphate O-acyltransferase 2 (GPT2, YKR067W, P36148); Lysophospholipid acyltransferase (ALE1, YOR175C, Q08548); CDP-diacylglycerol--glycerol-3-phosphate 3-phosphatidyltransferase (PGS1, YCL004W, P25578); Phosphatidate cytidylyltransferase (CDS1, YBR029C, P38221); Cardiolipin synthase (CRD1, YDL142C, Q07560); Lipase 5 (TGL5, YOR081C, Q12043); Lipase 4 (TGL4, YKR089C, P36165); Phosphatidylglycerophosphatase GEP4, mitochondrial (GEP4, YHR100C, P38812); Taz1p (N1NWI7); Cld1p (N1P9W4); Mitochondrial distribution and morphology protein 35 (MDM35, YKL053C-A, O60200); Mitochondrial distribution and morphology protein 10 (MDM10, YAL010C, P18409); Maintenance of mitochondrial morphology protein 1 (MMM1, YLL006W, P41800); Mitochondrial distribution and morphology protein 34 (MDM34, YGL219C, P53083); Phosphatidate cytidylyltransferase, mitochondrial (TAM41, YGR046W, P53230); Protein UPS1, mitochondrial (UPS1, YLR193C, Q05776); Lysophosphatidic acid:oleoyl-CoA acyltransferase 1 (LOA1, YPR139C, Q06508); Mitochondrial distribution and morphology protein 12 (MDM12, YOL009C, Q92328)

Metabolites
Coenzyme A; Glycerol 3-phosphate; Pyrophosphate; LPA(16:0/0:0); Cytidine triphosphate; Palmityl-CoA; Dihydroxyacetone phosphate; Cytidine monophosphate; NADPH; NADP; hexadec-2-enoyl-CoA; palmitoyl-CoA; hydron; water; phosphate; PA(16:0/16:1(9Z)); CL(14:1(9Z)/14:1(9Z)/15:0/29:0); 1-MLCL(0:0/14:1(9Z)/14:1(9Z)/15:0); 2-MLCL(14:1(9Z)/14:1(9Z)/15:0/0:0); CDP-DG(14:1(9Z)/14:1(9Z)); CDP-DG(15:0/29:0); PA(14:1(9Z)/14:1(9Z)); PGP(16:0/16:0); PG(16:0/16:0); Glycerone phosphate